Organism: Homo sapiens
Category: Metabolic

Reactions:
1. NADH + Dihydroxyacetone phosphate + Hydrogen Ion => NAD + Glycerol 3-phosphate; enzyme: Glycerol-3-phosphate dehydrogenase [NAD(+)], cytoplasmic (GPD1)
2. Eicosanoyl-CoA + Glycerol 3-phosphate => Coenzyme A + LPA(20:0/0:0); enzyme: Glycerol-3-phosphate acyltransferase 1, mitochondrial (GPAM)
3. LPA(20:0/0:0) + Gondoyl-CoA => Coenzyme A + PA(20:0/20:1(11Z)); enzyme: 1-acyl-sn-glycerol-3-phosphate acyltransferase alpha (AGPAT1)
4. PA(20:0/20:1(11Z)) + Water => DG(20:0/20:1(11Z)/0:0) + Phosphate; enzyme: Phosphatidate phosphatase LPIN1 (LPIN1)
5. DG(20:0/20:1(11Z)/0:0) + Eicosadienoyl-CoA => Coenzyme A + TG(20:0/20:1(11Z)/20:2(11Z,14Z)); enzyme: Diacylglycerol O-acyltransferase 1 (DGAT1)

Linked pathways:
Glycolysis via Dihydroxyacetone phosphate

Proteins:
Glycerol-3-phosphate acyltransferase 1, mitochondrial (GPAM, Q9HCL2); Glycerol-3-phosphate dehydrogenase [NAD(+)], cytoplasmic (GPD1, P21695); 1-acyl-sn-glycerol-3-phosphate acyltransferase alpha (AGPAT1, Q99943); Diacylglycerol O-acyltransferase 1 (DGAT1, O75907); Phosphatidate phosphatase LPIN1 (LPIN1, Q14693)

Metabolites:
Coenzyme A; DG(20:0/20:1(11Z)/0:0); Dihydroxyacetone phosphate; Eicosadienoyl-CoA; Eicosanoyl-CoA; Glycerol 3-phosphate; Gondoyl-CoA; Hydrogen Ion; LPA(20:0/0:0); NAD; NADH; PA(20:0/20:1(11Z)); Phosphate; TG(20:0/20:1(11Z)/20:2(11Z,14Z)); Water

Summary:
A triglyceride (TG, triacylglycerol, TAG, or triacylglyceride) is an ester derived from glycerol and three fatty acids. Triglycerides are the main constituents of body fat in humans and other animals, as well as vegetable fat. They are also present in the blood to enable the bidirectional transference of adipose fat and blood glucose from the liver, and are a major component of human skin oils. (Wikipedia) De novo biosynthesis of triglycerides is also known as the phosphatidic acid pathway, and it is mainly associated with the liver and adipose tissue. All membrane-localized enzymes are coloured dark green in the image. First, dihydroxyacetone phosphate (or glycerone phosphate) from glycolysis is used by the cytosolic enzyme glycerol-3-phosphate dehydrogenase [NAD(+)] to synthesize sn-glycerol 3-phosphate. Second, the mitochondrial outer membrane enzyme glycerol-3-phosphate acyltransferase esterifies an acyl-group to the sn-1 position of sn-glycerol 3-phosphate to form 1-acyl-sn-glycerol 3-phosphate (lysophosphatidic acid or LPA). The next three steps are localized to the endoplasmic reticulum membrane. The enzyme 1-acyl-sn-glycerol-3-phosphate acyltransferase converts LPA into phosphatidic acid (1,2-diacyl-sn-glycerol 3-phosphate) by esterifying an acyl-group to the sn-2 position of the glycerol backbone. Next, magnesium-dependent phosphatidate phosphatase catalyzes the conversion of phosphatidic acid into diacylglycerol. Last, the enzyme diacylglycerol O-acyltransferase synthesizes triacylglycerol from diacylglycerol and a fatty acyl-CoA.

References:
PMID 18238778, PMID 21873652, PMID 16214399, PMID 8944226, PMID 24549054, PMID 7772607, PMID 14702039, PMID 17974005

Pathway: De Novo Triacylglycerol Biosynthesis TG(20:0/20:1(11Z)/20:2(11Z,14Z)) (SMP0033796, PW034698)